Ascorbate and aldarate metabolism - Bacillus anthracis Vollum
KEGG pathway banv00053
Organism: Bacillus anthracis Vollum (Prokaryotes > Bacteria > Bacilli > Bacillus)
Derived from the reference map by orthology, which does not show that the pathway is active here.
Class: Metabolism > Carbohydrate metabolism

[Reactions]
- UDP-glucose => UDP-glucuronate. UDP-glucose + H2O + 2 NAD+ <=> UDP-glucuronate + 2 NADH + 2 H+ (R00286, EC 1.1.1.22). Catalysed by UDPglucose 6-dehydrogenase: ywqF (DJ46_5697), ywqF (DJ46_4093).
- L-Galactose => L-Galactono-1,4-lactone. L-Galactose + NAD+ <=> L-Galactono-1,4-lactone + NADH + H+ (R07675, EC 1.1.1.122). Catalysed by D-threo-aldose 1-dehydrogenase: DJ46_2193, DJ46_3736.
- D-Glucuronolactone <=> D-Glucarate. D-Glucuronolactone + NAD+ + 2 H2O <=> D-Glucarate + NADH + H+ (R02957, EC 1.2.1.3). Catalysed by aldehyde dehydrogenase (NAD+): DJ46_2329, DJ46_1606, DJ46_121.
- 2,5-Dioxopentanoate <=> 2-Oxoglutarate. 2,5-Dioxopentanoate + NADP+ + H2O <=> 2-Oxoglutarate + NADPH + H+ (R00264, EC 1.2.1.3). Catalysed by aldehyde dehydrogenase (NAD+): DJ46_2329, DJ46_1606, DJ46_121.
